A KEGG organism pathway
Organism: Salmonella enterica subsp. enterica serovar Bovismorbificans (Prokaryotes > Bacteria > Enterobacteria > Salmonella)
The steps and any description are KEGG's general ones. This genome's genes are matched to them by orthology.

## Reaction sequence 1 (genes listed for only part of it)
(1) L-Glutamate => 4-Aminobutanoate. Reaction R00261. No gene is listed for this step.
(2) 4-Aminobutanoate <=> Succinate semialdehyde. 4-Aminobutanoate + 2-Oxoglutarate <=> Succinate semialdehyde + L-Glutamate (R01648, EC 2.6.1.19). Catalysed by 4-aminobutyrate aminotransferase / (S)-3-amino-2-methylpropionate transaminase / 5-aminovalerate transaminase: gabT (BN855_28280).
(3) Succinate semialdehyde => Succinate. Succinate semialdehyde + NAD+ + H2O <=> Succinate + NADH + H+ (R00713, EC 1.2.1.16, 1.2.1.24). Catalysed by succinate-semialdehyde dehydrogenase / glutarate-semialdehyde dehydrogenase: BN855_28270, BN855_45930; succinate-semialdehyde dehydrogenase: BN855_15660. Alternatively: Succinate semialdehyde + NADP+ + H2O <=> Succinate + NADPH + H+ (R00714, EC 1.2.1.16, 1.2.1.79). Catalysed by succinate-semialdehyde dehydrogenase / glutarate-semialdehyde dehydrogenase: BN855_28270, BN855_45930; succinate-semialdehyde dehydrogenase: BN855_15660.

## Further reactions
* Acetyl-CoA <=> Acetoacetyl-CoA. 2 Acetyl-CoA <=> CoA + Acetoacetyl-CoA (R00238, EC 2.3.1.9). Catalysed by acetyl-CoA C-acetyltransferase: BN855_30840.
* Acetoacetyl-CoA <=> Acetoacetate. Acetoacetyl-CoA + Acetate <=> Acetoacetate + Acetyl-CoA (R01359, EC 2.8.3.8). Catalysed by acetate CoA-transferase: BN855_13950.
* Succinate <=> Fumarate. Quinone + Succinate <=> Hydroquinone + Fumarate (R02164, EC 1.3.5.1). Catalysed by succinate dehydrogenase flavoprotein subunit: sdhA (BN855_7090); succinate dehydrogenase iron-sulfur subunit: sdhB (BN855_7100); succinate dehydrogenase cytochrome b subunit: sdhC (BN855_7070); succinate dehydrogenase membrane anchor subunit: sdhD (BN855_7080); succinate dehydrogenase flavoprotein subunit: frdA (BN855_44180); succinate dehydrogenase iron-sulfur subunit: frdB (BN855_44170); succinate dehydrogenase subunit C: frdC (BN855_44160); succinate dehydrogenase subunit D: BN855_44150.
* Pyruvate => Acetyl-CoA. Acetyl-CoA + Formate <=> CoA + Pyruvate (R00212, EC 2.3.1.54). Catalysed by formate C-acetyltransferase: tdcE (BN855_33220), pflB2 (BN855_9130).
* Pyruvate => (S)-2-Acetolactate. (S)-2-Acetolactate + CO2 <=> 2 Pyruvate (R00226, EC 2.2.1.6). Catalysed by acetolactate synthase I/II/III large subunit: ilvB (BN855_1220), ilvB2 (BN855_38880), ilvG (BN855_39800); acetolactate synthase I/III small subunit: ilvH (BN855_1230), ilvN (BN855_38870); acetolactate synthase II small subunit: ilvM (BN855_39810).
* Pyruvate => Acetyl-CoA. 2 Reduced ferredoxin + Acetyl-CoA + CO2 + 2 H+ <=> 2 Oxidized ferredoxin + Pyruvate + CoA (R01196, EC 1.2.7.1). Catalysed by pyruvate-ferredoxin/flavodoxin oxidoreductase: nifJ (BN855_16980).
* Butanal => Butanoyl-CoA. Butanal + CoA + NAD+ <=> Butanoyl-CoA + NADH + H+ (R01172, EC 1.2.1.10). Catalysed by acetaldehyde dehydrogenase / alcohol dehydrogenase: adhE (BN855_18030).
* Butanoyl-CoA <=> Butanoic acid. Butanoyl-CoA + Acetate <=> Butanoic acid + Acetyl-CoA (R01179, EC 2.8.3.8). Catalysed by acetate CoA-transferase: BN855_13950.
* Crotonoyl-CoA <=> (S)-3-Hydroxybutanoyl-CoA. (S)-3-Hydroxybutanoyl-CoA <=> Crotonoyl-CoA + H2O (R03026, EC 4.2.1.17). Catalysed by 3-hydroxyacyl-CoA dehydrogenase / enoyl-CoA hydratase / 3-hydroxybutyryl-CoA epimerase: fadJ (BN855_24740); 3-hydroxyacyl-CoA dehydrogenase / enoyl-CoA hydratase / 3-hydroxybutyryl-CoA epimerase / enoyl-CoA isomerase: fadB (BN855_40540).
* (S)-3-Hydroxybutanoyl-CoA <=> Acetoacetyl-CoA. (S)-3-Hydroxybutanoyl-CoA + NAD+ <=> Acetoacetyl-CoA + NADH + H+ (R01975, EC 1.1.1.35). Catalysed by 3-hydroxyacyl-CoA dehydrogenase / enoyl-CoA hydratase / 3-hydroxybutyryl-CoA epimerase: fadJ; 3-hydroxyacyl-CoA dehydrogenase / enoyl-CoA hydratase / 3-hydroxybutyryl-CoA epimerase / enoyl-CoA isomerase: fadB.
* (S)-3-Hydroxybutanoyl-CoA <=> (R)-3-Hydroxybutanoyl-CoA (R03276, EC 5.1.2.3). Catalysed by 3-hydroxyacyl-CoA dehydrogenase / enoyl-CoA hydratase / 3-hydroxybutyryl-CoA epimerase: fadJ; 3-hydroxyacyl-CoA dehydrogenase / enoyl-CoA hydratase / 3-hydroxybutyryl-CoA epimerase / enoyl-CoA isomerase: fadB.
* 4-Hydroxybutanoic acid <=> Succinate semialdehyde. 4-Hydroxybutanoic acid + NAD+ <=> Succinate semialdehyde + NADH + H+ (R01644, EC 1.1.1.61). Catalysed by 4-hydroxybutyrate dehydrogenase / sulfolactaldehyde 3-reductase: BN855_40890.
* Glutaconyl-1-CoA => Crotonoyl-CoA. Glutaconyl-1-CoA <=> Crotonoyl-CoA + CO2 (R03028, EC 1.3.8.6, 7.2.4.5). Catalysed by carboxybiotin decarboxylase: oadB2 (BN855_34280), BN855_560, BN855_7395.

Name of this pathway: Butanoate metabolism - Salmonella enterica subsp. enterica serovar Bovismorbificans
KEGG pathway senb00650
Class: Metabolism > Carbohydrate metabolism
